One subsystem of lane121s003968_megahit (franciscozorrilla/soil_auxo), a genome-scale metabolic model of an organism or community that the file does not name: 4 reactions and 4 genes.
The model file names no subsystems; reactions are grouped by the subsystem or pathway that their identifiers have in BiGG, VMH, KEGG or MetaCyc, so a group may be only a fragment of its pathway.

1. DCMP deaminase, EC 3.5.4.12
   DCMP + H2O + H+ => DUMP + Ammonium  (cytosol)
   Genes: k141_189_flag_1_multi_289_9910_len_386611_178

2. Pyrimidine-nucleoside phosphorylase (cytosine), EC 2.4.2.2
   Cytosine + Alpha-D-Ribose 1-phosphate <=> Cytidine + Phosphate  (cytosol)
   Genes: k141_148_flag_0_multi_266_9895_len_303459_282

3. ITP:cytidine 5'-phosphotransferase, EC 2.7.1.48
   Cytidine + ITP => CMP + H+ + IDP  (cytosol)
   Genes: k141_189_flag_1_multi_289_9910_len_386611_129

4. Uridine kinase (ITP:Uridine), EC 2.7.1.48
   ITP + Uridine => H+ + IDP + UMP  (cytosol)
   Genes: k141_186_flag_0_multi_248_6246_len_680898_150 or k141_189_flag_1_multi_289_9910_len_386611_129

Genes: k141_189_flag_1_multi_289_9910_len_386611_178, k141_189_flag_1_multi_289_9910_len_386611_129, k141_148_flag_0_multi_266_9895_len_303459_282, k141_186_flag_0_multi_248_6246_len_680898_150

Subsystem: Pyrimidine metabolism